Pathway: Methane metabolism - Synechococcus sp. CC9605
KEGG pathway syd00680
Organism: Synechococcus sp. CC9605 (Prokaryotes > Bacteria > Cyanobacteriota > Synechococcus)
The steps and any description are KEGG's general ones. This genome's genes are matched to them by orthology.
Class: Metabolism > Energy metabolism

Methane is metabolized principally by methanotrophs and methanogens in the global carbon cycle. Methanotrophs consume methane as the only source of carbon, while methanogens produce methane as a metabolic byproduct. Methylotrophs, which are microorganisms that can obtain energy for growth by oxidizing one-carbon compounds, such as methanol and methane, are situated between methanotrophs and methanogens. Methanogens can obtain energy for growth by converting a limited number of substrates to methane under anaerobic conditions. Three types of methanogenic pathways are known: CO2 to methane, methanol to methane, and acetate to methane. Methanogens use 2-mercaptoethanesulfonate (CoM; coenzyme M) as the terminal methyl carrier in methanogenesis and have four enzymes for CoM biosynthesis. Coenzyme B-Coenzyme M heterodisulfide reductase (Hdr), requiring for the final reaction steps of methanogenic pathway, is divided into two types: cytoplasmic HdrABC in most methanogens and membrane-bound HdrED in Methanosarcina species. In methanotrophs and methyltrophs methane is oxidized to form formaldehyde, which is at the diverging point for further oxidation to CO2 for energy source and assimilation for biosynthesis. There are three pathways that convert formaldehyde to C2 or C3 compounds: serine pathway, ribulose monophosphate pathway, and xylulose monophosphate pathway. The first two pathways are found in prokaryotes and the third is found in yeast. As a special case of methylotrophs, various amines can be used as carbon sources in trimethylamine metabolism.

Reactions
  Glycine => L-Serine. 5,10-Methylenetetrahydrofolate + Glycine + H2O <=> Tetrahydrofolate + L-Serine (R00945, EC 2.1.2.1). Catalysed by glycine hydroxymethyltransferase: Syncc9605_0253.
  L-Serine => Hydroxypyruvate. L-Serine + Glyoxylate <=> Hydroxypyruvate + Glycine (R00588, EC 2.6.1.45). Catalysed by alanine-glyoxylate transaminase / serine-glyoxylate transaminase / serine-pyruvate transaminase: Syncc9605_1207.
  2-Phospho-D-glycerate <=> Phosphoenolpyruvate. 2-Phospho-D-glycerate <=> Phosphoenolpyruvate + H2O (R00658, EC 4.2.1.11). Catalysed by enolase 1/2/3: Syncc9605_2476.
  Phosphoenolpyruvate => Oxaloacetate. Orthophosphate + Oxaloacetate <=> H2O + Phosphoenolpyruvate + CO2 (R00345, EC 4.1.1.31). Catalysed by phosphoenolpyruvate carboxylase: Syncc9605_0396.
  Acetate <=> Acetyl-CoA. ATP + Acetate + CoA <=> AMP + Diphosphate + Acetyl-CoA (R00235, EC 6.2.1.1). Catalysed by acetyl-CoA synthetase: Syncc9605_1139.
  Phosphoenolpyruvate => (2R)-O-Phospho-3-sulfolactate. (2R)-O-Phospho-3-sulfolactate <=> Sulfite + Phosphoenolpyruvate (R07476, EC 4.4.1.19). Catalysed by phosphosulfolactate synthase: Syncc9605_1170.
  (2R)-O-Phospho-3-sulfolactate => (2R)-3-Sulfolactate. (2R)-O-Phospho-3-sulfolactate + H2O <=> (2R)-3-Sulfolactate + Orthophosphate (R05789, EC 3.1.3.71). Catalysed by 2-phosphosulfolactate phosphatase: Syncc9605_1133.
  Glycerone phosphate <=> D-Fructose 1,6-bisphosphate. D-Fructose 1,6-bisphosphate <=> Glycerone phosphate + D-Glyceraldehyde 3-phosphate (R01068, EC 4.1.2.13). Catalysed by fructose-bisphosphate aldolase, class II: Syncc9605_1857.
  D-Fructose 1,6-bisphosphate => D-Fructose 6-phosphate. D-Fructose 1,6-bisphosphate + H2O <=> D-Fructose 6-phosphate + Orthophosphate (R00762, EC 3.1.3.11). Catalysed by fructose-1,6-bisphosphatase II / sedoheptulose-1,7-bisphosphatase: Syncc9605_1253.
  3-Phospho-D-glycerate => 3-Phosphonooxypyruvate. 3-Phospho-D-glycerate + NAD+ <=> 3-Phosphonooxypyruvate + NADH + H+ (R01513, EC 1.1.1.95). Catalysed by D-3-phosphoglycerate dehydrogenase / 2-oxoglutarate reductase: Syncc9605_2150.
  L-Serine => 5,10-Methylenetetrahydromethanopterin. L-Serine + 5,6,7,8-Tetrahydromethanopterin <=> 5,10-Methylenetetrahydromethanopterin + Glycine + H2O (R09099, EC 2.1.2.1). Catalysed by glycine hydroxymethyltransferase: Syncc9605_0253.
  2-Phospho-D-glycerate <=> 3-Phospho-D-glycerate (R01518, EC 5.4.2.12). Catalysed by 2,3-bisphosphoglycerate-independent phosphoglycerate mutase: Syncc9605_2164.
